Alanine and aspartate metabolism in Ruminiclostridium nov ERR2221177
Subsystem of AGORA2 Ruminiclostridium nov ERR2221177, a genome-scale metabolic model of Ruminiclostridium nov ERR2221177, version 2.01. It holds 6 reactions and 11 genes.

reaction | equation | compartment | EC | gene rule | PMID
Alanine Racemase | L-alanine <=> D-alanine | cytosol | 5.1.1.1 | ERR2221177.contigs.RAST.CDS.369 | -
D-alanine--D-alanine ligase (EC 6.3.2.4) | 2 D-alanine + ATP => ADP + D-Alanyl-D-alanine + H+ + phosphate | cytosol | 6.3.2.4 | - | -
L-Asparagine Amidohydrolase / Cyanoamino Acid Metabolism / Nitrogen Metabolism Ec:3.5.1.1 Ec:3.5.1.38 | L-asparagine + H2O => L-aspartate + Ammonium | cytosol | 3.5.1.38 | ERR2221177.contigs.RAST.CDS.1755 | -
Argininosuccinate Synthase | L-aspartate + ATP + L-citrulline => AMP + N(omega)-(L-Arginino)succinate + H+ + Diphosphate | cytosol | 6.3.4.5 | ERR2221177.contigs.RAST.CDS.2273 | -
Argininosuccinate Lyase | N(omega)-(L-Arginino)succinate <=> L-arginine + Fumarate | cytosol | 4.3.2.1 | ERR2221177.contigs.RAST.CDS.2272 | -
Aspartate Transaminase | 2-Oxoglutarate + L-aspartate <=> L-glutamate + Oxaloacetate | cytosol | 2.6.1.1 | ERR2221177.contigs.RAST.CDS.1010 or ERR2221177.contigs.RAST.CDS.1137 or ERR2221177.contigs.RAST.CDS.2304 or ERR2221177.contigs.RAST.CDS.1314 or ERR2221177.contigs.RAST.CDS.387 or ERR2221177.contigs.RAST.CDS.2372 or ERR2221177.contigs.RAST.CDS.2965 | -

Genes: ERR2221177.contigs.RAST.CDS.369, ERR2221177.contigs.RAST.CDS.2272, ERR2221177.contigs.RAST.CDS.2273, ERR2221177.contigs.RAST.CDS.1010, ERR2221177.contigs.RAST.CDS.1137, ERR2221177.contigs.RAST.CDS.2304, ERR2221177.contigs.RAST.CDS.1314, ERR2221177.contigs.RAST.CDS.387, ERR2221177.contigs.RAST.CDS.2372, ERR2221177.contigs.RAST.CDS.2965, ERR2221177.contigs.RAST.CDS.1755